Glyoxylate and dicarboxylate metabolism in Corynebacterium deserti GIMN1.010
Subsystem of KBase model GCF_001277995.1, a genome-scale metabolic model of Corynebacterium deserti GIMN1.010. It holds 10 reactions and 12 genes.
The model file names no subsystems; reactions are grouped by the subsystem or pathway that their identifiers have in BiGG, VMH, KEGG or MetaCyc, so a group may be only a fragment of its pathway.

- Isocitrate <=> Succinate + Glyoxalate in the cytosol. isocitrate glyoxylate-lyase (succinate-forming) (EC 4.1.3.1), encoded by CDES_RS10175. KEGG R00479.
- H2O + NAD + Glyoxalate <=> NADH + 2 H+ + Oxalate in the cytosol. aldehyde dehydrogenase (glyoxylate, NAD), encoded by CDES_RS12085.
- 4-Hydroxy-2-oxoglutarate <=> Pyruvate + Glyoxalate in the cytosol. 4-hydroxy-2-oxoglutarate glyoxylate-lyase (pyruvate-forming) (EC 4.1.3.16, 4.1.3.42), encoded by CDES_RS00800. KEGG R00470.
- Hydroxypyruvate <=> Tartronate semialdehyde in the cytosol. hydroxypyruvate aldose-ketose-isomerase (EC 5.3.1.22), encoded by CDES_RS10770 and CDES_RS09150. KEGG R01394.
- 2 H2O2 => 2 H2O + O2 in the cytosol. hydrogen-peroxide:hydrogen-peroxide oxidoreductase (EC 1.11.1.21, 1.11.1.6), encoded by CDES_RS01365 and CDES_RS01830. KEGG R00009.
- NAD + Tartrate <=> NADH + H+ + Oxaloglycolate in the cytosol. tartrate dehydrogenase (EC 1.1.1.93), encoded by CDES_RS00240. KEGG R06180.
- NAD + meso-Tartrate <=> NADH + H+ + Oxaloglycolate in the cytosol. meso-Tartaric acid:NAD+ oxidoreductase (EC 1.1.1.93), encoded by CDES_RS00240. KEGG R02545.
- H2O + 10-Formyltetrahydrofolate => Formate + H+ + Tetrahydrofolate in the cytosol. 10-Formyltetrahydrofolate amidohydrolase (EC 3.5.1.10), encoded by CDES_RS02035. KEGG R00944.
- NAD + Formate => NADH + CO2 in the cytosol. Formate:NAD+ oxidoreductase (EC 1.17.1.9, 1.2.1.2), encoded by CDES_RS02730 or CDES_RS02720. KEGG R00519.
- H2O + 2-Phosphoglycolate => Phosphate + Glycolate in the cytosol. 2-Phosphoglycolate phosphohydrolase (EC 3.1.3.18), encoded by CDES_RS09750. KEGG R01334.